One subsystem of AGORA2 Staphylococcus aureus M0676, a genome-scale metabolic model of Staphylococcus aureus M0676, version 2.01: 124 reactions and 11 genes.

reaction | equation | compartment | EC | gene rule | PMID
2-methylpropionyl-ACPmalonyl-[acyl-carrier-protein] C-acyltransferase (decarboxylating) | 2-methylpropionyl-ACP,isobutyryl-ACP + H+ + Malonyl-[acyl-carrier protein] => 4-methyl-3-oxo-pentanoyl-ACP + acyl carrier protein + CO2 | cytosol | 2.3.1.41 | U35_RS08310 and U35_RS08315 | -
4-methyl-3-oxo-pentanoyl-ACPNADP+ oxidoreductase | 4-methyl-3-oxo-pentanoyl-ACP + H+ + NADPH <=> 4-methyl-3-hydroxy-pentanoyl-ACP + NADP+ | cytosol | 1.1.1.100 | U35_RS09725 | -
3-methylbutanoyl-ACPmalonyl-[acyl-carrier-protein] C-acyltransferase (decarboxylating) | 3-methylbutanoyl-ACP,isovaleryl-ACP + H+ + Malonyl-[acyl-carrier protein] => 5-methyl-3-oxo-hexanoyl-ACP + acyl carrier protein + CO2 | cytosol | 2.3.1.41 | U35_RS08310 and U35_RS08315 | -
5-methyl-3-oxo-hexanoyl-ACPNADP+ oxidoreductase | 5-methyl-3-oxo-hexanoyl-ACP + H+ + NADPH <=> 5-methyl-3-hydroxy-hexanoyl-ACP + NADP+ | cytosol | 1.1.1.100 | U35_RS09725 | -
5-methyl-3-hydroxy-hexanoyl-ACP hydro-lyase | 5-methyl-3-hydroxy-hexanoyl-ACP => 5-methyl-trans-hex-2-enoyl-ACP + H2O | cytosol | 4.2.1.59 | - | -
5-methyl-trans-hex-2-enoyl-ACPNAD+ oxidoreductase (A-specific) | 5-methyl-trans-hex-2-enoyl-ACP + H+ + NADH => 5-methyl-hexanoyl-ACP + NAD+ | cytosol | 1.3.1.9 | U35_RS08440 | -
5-methyl-hexanoyl-ACPmalonyl-[acyl-carrier-protein] C-acyltransferase (decarboxylating) | 5-methyl-hexanoyl-ACP + H+ + Malonyl-[acyl-carrier protein] => 7-methyl-3-oxo-octanoyl-ACP + acyl carrier protein + CO2 | cytosol | 2.3.1.41 | U35_RS08310 and U35_RS08315 | -
7-methyl-3-oxo-octanoyl-ACPNADP+ oxidoreductase | 7-methyl-3-oxo-octanoyl-ACP + H+ + NADPH <=> 7-methyl-3-hydroxy-octanoyl-ACP + NADP+ | cytosol | 1.1.1.100 | U35_RS09725 | -
7-methyl-3-hydroxy-octanoyl-ACP hydro-lyase | 7-methyl-3-hydroxy-octanoyl-ACP => 7-methyl-trans-oct-2-enoyl-ACP + H2O | cytosol | 4.2.1.59 | - | -
7-methyl-trans-oct-2-enoyl-ACPNAD+ oxidoreductase (A-specific) | 7-methyl-trans-oct-2-enoyl-ACP + H+ + NADH => 7-methyl-octanoyl-ACP + NAD+ | cytosol | 1.3.1.9 | U35_RS08440 | -
7-methyl-octanoyl-ACPmalonyl-[acyl-carrier-protein] C-acyltransferase (decarboxylating) | 7-methyl-octanoyl-ACP + H+ + Malonyl-[acyl-carrier protein] => 9-methyl-3-oxo-decanoyl-ACP + acyl carrier protein + CO2 | cytosol | 2.3.1.41 | U35_RS08310 and U35_RS08315 | -
9-methyl-3-oxo-decanoyl-ACPNADP+ oxidoreductase | 9-methyl-3-oxo-decanoyl-ACP + H+ + NADPH <=> 9-methyl-3-hydroxy-decanoyl-ACP + NADP+ | cytosol | 1.1.1.100 | U35_RS09725 | -
9-methyl-3-hydroxy-decanoyl-ACP hydro-lyase | 9-methyl-3-hydroxy-decanoyl-ACP => 9-methyl-trans-dec-2-enoyl-ACP + H2O | cytosol | 4.2.1.59 | - | -
9-methyl-trans-dec-2-enoyl-ACPNAD+ oxidoreductase (A-specific) | 9-methyl-trans-dec-2-enoyl-ACP + H+ + NADH => 9-methyl-decanoyl-ACP + NAD+ | cytosol | 1.3.1.9 | U35_RS08440 | -
9-methyl-decanoyl-ACPmalonyl-[acyl-carrier-protein] C-acyltransferase (decarboxylating) | 9-methyl-decanoyl-ACP + H+ + Malonyl-[acyl-carrier protein] => 11-methyl-3-oxo-dodecanoyl-ACP + acyl carrier protein + CO2 | cytosol | 2.3.1.41 | U35_RS08310 and U35_RS08315 | -
11-methyl-3-oxo-dodecanoyl-ACPNADP+ oxidoreductase | 11-methyl-3-oxo-dodecanoyl-ACP + H+ + NADPH <=> 11-methyl-3-hydroxy-dodecanoyl-ACP + NADP+ | cytosol | 1.1.1.100 | U35_RS09725 | -
11-methyl-3-hydroxy-dodecanoyl-ACP hydro-lyase | 11-methyl-3-hydroxy-dodecanoyl-ACP => 11-methyl-trans-dodec-2-enoyl-ACP + H2O | cytosol | 4.2.1.59 | - | -
11-methyl-trans-dodec-2-enoyl-ACPNAD+ oxidoreductase (A-specific) | 11-methyl-trans-dodec-2-enoyl-ACP + H+ + NADH => 11-methyl-dodecanoyl-ACP + NAD+ | cytosol | 1.3.1.9 | U35_RS08440 | -
11-methyl-dodecanoyl-ACPmalonyl-[acyl-carrier-protein] C-acyltransferase (decarboxylating) | 11-methyl-dodecanoyl-ACP + H+ + Malonyl-[acyl-carrier protein] => 13-methyl-3-oxo-tetra-decanoyl-ACP + acyl carrier protein + CO2 | cytosol | 2.3.1.41 | U35_RS08310 and U35_RS08315 | -
13-methyl-3-oxo-tetra-decanoyl-ACPNADP+ oxidoreductase | 13-methyl-3-oxo-tetra-decanoyl-ACP + H+ + NADPH <=> 13-methyl-3-hydroxy-tetra-decanoyl-ACP + NADP+ | cytosol | 1.1.1.100 | U35_RS09725 | -
13-methyl-3-hydroxy-tetra-decanoyl-ACP hydro-lyase | 13-methyl-3-hydroxy-tetra-decanoyl-ACP => 13-methyl-trans-tetra-dec-2-enoyl-ACP + H2O | cytosol | 4.2.1.59 | - | -
13-methyl-trans-tetra-dec-2-enoyl-ACPNAD+ oxidoreductase (A-specific) | 13-methyl-trans-tetra-dec-2-enoyl-ACP + H+ + NADH => 13-methyl-tetra-decanoyl-ACP + NAD+ | cytosol | 1.3.1.9 | U35_RS08440 | -
13-methyl-tetra-decanoyl-ACPmalonyl-[acyl-carrier-protein] C-acyltransferase (decarboxylating) | 13-methyl-tetra-decanoyl-ACP + H+ + Malonyl-[acyl-carrier protein] => 15-methyl-3-oxo-hexa-decanoyl-ACP + acyl carrier protein + CO2 | cytosol | 2.3.1.41 | U35_RS08310 and U35_RS08315 | -
15-methyl-3-oxo-hexa-decanoyl-ACPNADP+ oxidoreductase | 15-methyl-3-oxo-hexa-decanoyl-ACP + H+ + NADPH <=> 15-methyl-3-hydroxy-hexa-decanoyl-ACP + NADP+ | cytosol | 1.1.1.100 | U35_RS09725 | -
15-methyl-3-hydroxy-hexa-decanoyl-ACP hydro-lyase | 15-methyl-3-hydroxy-hexa-decanoyl-ACP => 15-methyl-trans-hexa-dec-2-enoyl-ACP + H2O | cytosol | 4.2.1.59 | - | -
15-methyl-trans-hexa-dec-2-enoyl-ACPNAD+ oxidoreductase (A-specific) | 15-methyl-trans-hexa-dec-2-enoyl-ACP + H+ + NADH => 15-methyl-hexa-decanoyl-ACP + NAD+ | cytosol | 1.3.1.9 | U35_RS08440 | -
4-methyl-3-oxo-hexanoyl-ACPmalonyl-[acyl-carrier-protein] C-acyltransferase (decarboxylating) | 2-methylbutanoyl-ACP,2-methylbutyryl-ACP + H+ + Malonyl-[acyl-carrier protein] => 4-methyl-3-oxo-hexanoyl-ACP + acyl carrier protein + CO2 | cytosol | 2.3.1.41 | U35_RS08310 and U35_RS08315 | -
4-methyl-3-oxo-hexanoyl-ACPNADP+ oxidoreductase | 4-methyl-3-oxo-hexanoyl-ACP + H+ + NADPH <=> 4-methyl-3-hydroxy-hexanoyl-ACP + NADP+ | cytosol | 1.1.1.100 | U35_RS09725 | -
4-methyl-3-hydroxy-hexanoyl-ACP hydro-lyase | 4-methyl-3-hydroxy-hexanoyl-ACP => 4-methyl-trans-hex-2-enoyl-ACP + H2O | cytosol | 4.2.1.59 | - | -
4-methyl-trans-hex-2-enoyl-ACPNAD+ oxidoreductase (A-specific) | 4-methyl-trans-hex-2-enoyl-ACP + H+ + NADH => 4-methyl-hexanoyl-ACP + NAD+ | cytosol | 1.3.1.9 | U35_RS08440 | -
4-methyl-hexanoyl-ACPmalonyl-[acyl-carrier-protein] C-acyltransferase (decarboxylating) | 4-methyl-hexanoyl-ACP + H+ + Malonyl-[acyl-carrier protein] => 6-methyl-3-oxo-octanoyl-ACP + acyl carrier protein + CO2 | cytosol | 2.3.1.41 | U35_RS08315 and U35_RS08310 | -
6-methyl-3-oxo-octanoyl-ACPNADP+ oxidoreductase | 6-methyl-3-oxo-octanoyl-ACP + H+ + NADPH <=> 6-methyl-3-hydroxy-octanoyl-ACP + NADP+ | cytosol | 1.1.1.100 | U35_RS09725 | -
6-methyl-3-hydroxy-octanoyl-ACP hydro-lyase | 6-methyl-3-hydroxy-octanoyl-ACP => 6-methyl-trans-oct-2-enoyl-ACP + H2O | cytosol | 4.2.1.59 | - | -
6-methyl-trans-oct-2-enoyl-ACPNAD+ oxidoreductase (A-specific) | 6-methyl-trans-oct-2-enoyl-ACP + H+ + NADH => 6-methyl-octanoyl-ACP + NAD+ | cytosol | 1.3.1.9 | U35_RS08440 | -
6-methyl-octanoyl-ACPmalonyl-[acyl-carrier-protein] C-acyltransferase (decarboxylating) | 6-methyl-octanoyl-ACP + H+ + Malonyl-[acyl-carrier protein] => 8-methyl-3-oxo-decanoyl-ACP + acyl carrier protein + CO2 | cytosol | 2.3.1.41 | U35_RS08310 and U35_RS08315 | -
8-methyl-3-oxo-decanoyl-ACPNADP+ oxidoreductase | 8-methyl-3-oxo-decanoyl-ACP + H+ + NADPH <=> 8-methyl-3-hydroxy-decanoyl-ACP + NADP+ | cytosol | 1.1.1.100 | U35_RS09725 | -
8-methyl-3-hydroxy-decanoyl-ACP hydro-lyase | 8-methyl-3-hydroxy-decanoyl-ACP => 8-methyl-trans-dec-2-enoyl-ACP + H2O | cytosol | 4.2.1.59 | - | -
8-methyl-trans-dec-2-enoyl-ACPNAD+ oxidoreductase (A-specific) | 8-methyl-trans-dec-2-enoyl-ACP + H+ + NADH => 8-methyl-decanoyl-ACP + NAD+ | cytosol | 1.3.1.9 | U35_RS08440 | -
8-methyl-decanoyl-ACPmalonyl-[acyl-carrier-protein] C-acyltransferase (decarboxylating) | 8-methyl-decanoyl-ACP + H+ + Malonyl-[acyl-carrier protein] => 10-methyl-3-oxo-dodecanoyl-ACP + acyl carrier protein + CO2 | cytosol | 2.3.1.41 | U35_RS08310 and U35_RS08315 | -
10-methyl-3-oxo-dodecanoyl-ACPNADP+ oxidoreductase | 10-methyl-3-oxo-dodecanoyl-ACP + H+ + NADPH <=> 10-methyl-3-hydroxy-dodecanoyl-ACP + NADP+ | cytosol | 1.1.1.100 | U35_RS09725 | -
10-methyl-3-hydroxy-dodecanoyl-ACP hydro-lyase | 10-methyl-3-hydroxy-dodecanoyl-ACP => 10-methyl-trans-dodec-2-enoyl-ACP + H2O | cytosol | 4.2.1.59 | - | -
10-methyl-trans-dodec-2-enoyl-ACPNAD+ oxidoreductase (A-specific) | 10-methyl-trans-dodec-2-enoyl-ACP + H+ + NADH => 10-methyl-dodecanoyl-ACP + NAD+ | cytosol | 1.3.1.9 | U35_RS08440 | -
10-methyl-dodecanoyl-ACPmalonyl-[acyl-carrier-protein] C-acyltransferase (decarboxylating) | 10-methyl-dodecanoyl-ACP + H+ + Malonyl-[acyl-carrier protein] => 12-methyl-3-oxo-tetra-decanoyl-ACP + acyl carrier protein + CO2 | cytosol | 2.3.1.41 | U35_RS08310 and U35_RS08315 | -
12-methyl-3-oxo-tetra-decanoyl-ACPNADP+ oxidoreductase | 12-methyl-3-oxo-tetra-decanoyl-ACP + H+ + NADPH <=> 12-methyl-3-hydroxy-tetra-decanoyl-ACP + NADP+ | cytosol | 1.1.1.100 | U35_RS09725 | -
12-methyl-3-hydroxy-tetra-decanoyl-ACP hydro-lyase | 12-methyl-3-hydroxy-tetra-decanoyl-ACP => 12-methyl-trans-tetra-dec-2-enoyl-ACP + H2O | cytosol | 4.2.1.59 | - | -
12-methyl-trans-tetra-dec-2-enoyl-ACPNAD+ oxidoreductase (A-specific) | 12-methyl-trans-tetra-dec-2-enoyl-ACP + H+ + NADH => 12-methyl-tetra-decanoyl-ACP + NAD+ | cytosol | 1.3.1.9 | U35_RS08440 | -
12-methyl-tetra-decanoyl-ACPmalonyl-[acyl-carrier-protein] C-acyltransferase (decarboxylating) | 12-methyl-tetra-decanoyl-ACP + H+ + Malonyl-[acyl-carrier protein] => 14-methyl-3-oxo-hexa-decanoyl-ACP + acyl carrier protein + CO2 | cytosol | 2.3.1.41 | U35_RS08315 and U35_RS08310 | -
14-methyl-3-oxo-hexa-decanoyl-ACPNADP+ oxidoreductase | 14-methyl-3-oxo-hexa-decanoyl-ACP + H+ + NADPH <=> 14-methyl-3-hydroxy-hexa-decanoyl-ACP + NADP+ | cytosol | 1.1.1.100 | U35_RS09725 | -
14-methyl-3-hydroxy-hexa-decanoyl-ACP hydro-lyase | 14-methyl-3-hydroxy-hexa-decanoyl-ACP => 14-methyl-trans-hexa-dec-2-enoyl-ACP + H2O | cytosol | 4.2.1.59 | - | -
14-methyl-trans-hexa-dec-2-enoyl-ACPNAD+ oxidoreductase (A-specific) | 14-methyl-trans-hexa-dec-2-enoyl-ACP + H+ + NADH => 14-methyl-hexa-decanoyl-ACP + NAD+ | cytosol | 1.3.1.9 | U35_RS08440 | -
acyl-CoA dehydrogenase (octanoyl-CoA), reversed | H+ + NADH + trans-Oct-2-enoyl-CoA => NAD+ + Octanoyl-CoA (n-C8:0CoA) | cytosol | 1.3.8.7, 1.3.8.8 | U35_RS04640 or U35_RS15040 | -
acyl-CoA dehydrogenase (decanoyl-CoA), reversed | trans-Dec-2-enoyl-CoA + H+ + NADH => Decanoyl-CoA (n-C10:0CoA) + NAD+ | cytosol | 1.3.8.7, 1.3.8.8 | U35_RS15040 or U35_RS04640 | -
acyl-CoA dehydrogenase (dodecanoyl-CoA), reversed | trans-Dodec-2-enoyl-CoA + H+ + NADH => Dodecanoyl-CoA (n-C12:0CoA) + NAD+ | cytosol | 1.3.8.7, 1.3.8.8 | U35_RS15040 or U35_RS04640 | -
acyl-CoA dehydrogenase (tetradecanoyl-CoA), reversed | H+ + NADH + trans-Tetradec-2-enoyl-CoA => NAD+ + Tetradecanoyl-CoA (n-C14:0CoA) | cytosol | 1.3.8.7, 1.3.8.8 | U35_RS04640 or U35_RS15040 | -
acyl-CoA dehydrogenase (hexadecanoyl-CoA), irreversible | H+ + trans-Hexadec-2-enoyl-CoA + NADH => NAD+ + Palmitoyl-CoA (n-C16:0CoA) | cytosol | 1.3.8.7, 1.3.8.8 | U35_RS15040 or U35_RS04640 | -
10-methyl-trans-undec-2-enoyl-ACPNAD+ oxidoreductase (A-specific) | 10-methyl-trans-undec-2-enoyl-ACP + H+ + NADH => 10-methyl-undecanoyl-ACP + NAD+ | cytosol | 1.3.1.9 | U35_RS08440 | -
10-methyl-undecanoyl-ACPmalonyl-[acyl-carrier-protein] C-acyltransferase (decarboxylating) | 10-methyl-undecanoyl-ACP + H+ + Malonyl-[acyl-carrier protein] => 12-methyl-3-oxo-tridecanoyl-ACP + acyl carrier protein + CO2 | cytosol | 2.3.1.41 | U35_RS08315 and U35_RS08310 | -
12-methyl-3-oxo-tridecanoyl-ACPNADP+ oxidoreductase | 12-methyl-3-oxo-tridecanoyl-ACP + H+ + NADPH <=> 12-methyl-3-hydroxy-tridecanoyl-ACP + NADP+ | cytosol | 1.1.1.100 | U35_RS09725 | -
12-methyl-trans-tridec-2-enoyl-ACPNAD+ oxidoreductase (A-specific) | 12-methyl-trans-tridec-2-enoyl-ACP + H+ + NADH => 12-methyl-tridecanoyl-ACP + NAD+ | cytosol | 1.3.1.9 | U35_RS08440 | -
12-methyl-tridecanoyl-ACPmalonyl-[acyl-carrier-protein] C-acyltransferase (decarboxylating) | 12-methyl-tridecanoyl-ACP + H+ + Malonyl-[acyl-carrier protein] => 14-methyl-3-oxo-pentadecanoyl-ACP + acyl carrier protein + CO2 | cytosol | 2.3.1.41 | U35_RS08310 and U35_RS08315 | -
14-methyl-3-oxo-pentadecanoyl-ACPNADP+ oxidoreductase | 14-methyl-3-oxo-pentadecanoyl-ACP + H+ + NADPH <=> 14-methyl-3-hydroxy-pentadecanoyl-ACP + NADP+ | cytosol | 1.1.1.100 | U35_RS09725 | -
14-methyl-trans-pentadec-2-enoyl-ACPNAD+ oxidoreductase (A-specific) | 14-methyl-trans-pentadec-2-enoyl-ACP + H+ + NADH => 14-methyl-pentadecanoyl-ACP + NAD+ | cytosol | 1.3.1.9 | U35_RS08440 | -
4-methyl-trans-pent-2-enoyl-ACPNAD+ oxidoreductase (A-specific) | 4-methyl-trans-pent-2-enoyl-ACP + H+ + NADH => 4-methyl-pentanoyl-ACP + NAD+ | cytosol | 1.3.1.9 | U35_RS08440 | -
4-methyl-pentanoyl-ACPmalonyl-[acyl-carrier-protein] C-acyltransferase (decarboxylating) | 4-methyl-pentanoyl-ACP + H+ + Malonyl-[acyl-carrier protein] => 6-methyl-3-oxo-heptanoyl-ACP + acyl carrier protein + CO2 | cytosol | 2.3.1.41 | U35_RS08310 and U35_RS08315 | -
6-methyl-3-oxo-heptanoyl-ACPNADP+ oxidoreductase | 6-methyl-3-oxo-heptanoyl-ACP + H+ + NADPH <=> 6-methyl-3-hydroxy-heptanoyl-ACP + NADP+ | cytosol | 1.1.1.100 | U35_RS09725 | -
6-methyl-trans-hept-2-enoyl-ACPNAD+ oxidoreductase (A-specific) | 6-methyl-trans-hept-2-enoyl-ACP + H+ + NADH => 6-methyl-heptanoyl-ACP + NAD+ | cytosol | 1.3.1.9 | U35_RS08440 | -
6-methyl-heptanoyl-ACPmalonyl-[acyl-carrier-protein] C-acyltransferase (decarboxylating) | 6-methyl-heptanoyl-ACP + H+ + Malonyl-[acyl-carrier protein] => 8-methyl-3-oxo-nonanoyl-ACP + acyl carrier protein + CO2 | cytosol | 2.3.1.41 | U35_RS08310 and U35_RS08315 | -
8-methyl-3-oxo-nonanoyl-ACPNADP+ oxidoreductase | 8-methyl-3-oxo-nonanoyl-ACP + H+ + NADPH <=> 8-methyl-3-hydroxy-nonanoyl-ACP + NADP+ | cytosol | 1.1.1.100 | U35_RS09725 | -
8-methyl-trans-non-2-enoyl-ACPNAD+ oxidoreductase (A-specific) | 8-methyl-trans-non-2-enoyl-ACP + H+ + NADH => 8-methyl-nonanoyl-ACP + NAD+ | cytosol | 1.3.1.9 | U35_RS08440 | -
8-methyl-nonanoyl-ACPmalonyl-[acyl-carrier-protein] C-acyltransferase (decarboxylating) | 8-methyl-nonanoyl-ACP + H+ + Malonyl-[acyl-carrier protein] => 10-methyl-3-oxo-undecanoyl-ACP + acyl carrier protein + CO2 | cytosol | 2.3.1.41 | U35_RS08315 and U35_RS08310 | -
10-methyl-3-oxo-undecanoyl-ACPNADP+ oxidoreductase | 10-methyl-3-oxo-undecanoyl-ACP + H+ + NADPH <=> 10-methyl-3-hydroxy-undecanoyl-ACP + NADP+ | cytosol | 1.1.1.100 | U35_RS09725 | -
2-Methylprop-2-enoyl-CoA (2-Methylbut-2-enoyl-CoA) | 2-methylcrotonoyl-CoA(4-) + H2O <=> (2S,3S)-3-hydroxy-2-methylbutanoyl-CoA(4-) | cytosol | 4.2.1.17 | U35_RS04915 | -
3-hydroxyacyl-CoA dehydrogenase (2-Methylacetoacetyl-CoA) | (2S,3S)-3-hydroxy-2-methylbutanoyl-CoA(4-) + NAD+ <=> 2-methylacetoacetyl-CoA(4-) + H+ + NADH | cytosol | 1.1.1.35 | (U35_RS15345 or U35_RS04915) and U35_RS04915 | -
Fatty-Acid- Coenzyme A Ligase (Tetradecanoate) | ATP + CoA + tetradecanoate (n-C14:0) => AMP + Diphosphate + Tetradecanoyl-CoA (n-C14:0CoA) | cytosol | 6.2.1.3 | U35_RS06760 or U35_RS04660 or U35_RS04925 | -
C160 Fatty Acid Activation | ATP + CoA + Hexadecanoate (n-C16:0) => AMP + Palmitoyl-CoA (n-C16:0CoA) + Diphosphate | cytosol | 6.2.1.3 | U35_RS04660 or U35_RS04925 or U35_RS06760 | -
Fatty-Acid- Coenzyme A Ligase (Hexadecenoate) | ATP + CoA + Hexadecenoate (n-C16:1) <=> AMP + Hexadecenoyl-CoA (n-C16:1CoA) + Diphosphate | cytosol | - | U35_RS04925 or U35_RS04660 or U35_RS06760 | -
C180 Fatty Acid Activation | ATP + CoA + octadecanoate (n-C18:0) => AMP + Diphosphate + Stearoyl-CoA (n-C18:0CoA) | cytosol | 6.2.1.3 | U35_RS04925 or U35_RS04660 or U35_RS06760 | -
C181 Fatty Acid Activation | ATP + CoA + octadecenoate (n-C18:1) => AMP + Octadecenoyl-CoA (n-C18:1CoA) + Diphosphate | cytosol | 6.2.1.3 | U35_RS06760 or U35_RS04925 or U35_RS04660 | -
fatty-acid--CoA ligase (ANTEISO15) | ATP + CoA + Fatty acid (Anteiso-C15:0) <=> fa4coa,Anteiso-C15:0 CoA Anteisopentadecanoyl-CoA + AMP + Diphosphate | cytosol | 6.2.1.3 | U35_RS04660 or U35_RS04925 or U35_RS06760 | -
fatty-acid--CoA ligase (ANTEISO17) | ATP + CoA + Fatty acid (Anteiso-C17:0) <=> fa12coa,Anteiso-C17:0 CoA Anteisoheptadecanoyl-CoA + AMP + Diphosphate | cytosol | 6.2.1.3 | U35_RS04660 or U35_RS04925 or U35_RS06760 | -
fatty-acid--CoA ligase (ISO14) | ATP + CoA + Fatty acid (Iso-C14:0) <=> AMP + fa1coa,Iso-C14:0 CoA Isotetradecanoyl-CoA + Diphosphate | cytosol | 6.2.1.3 | U35_RS06760 or U35_RS04925 or U35_RS04660 | -
fatty-acid--CoA ligase (ISO15) | ATP + CoA + Fatty acid (Iso-C15:0) <=> AMP + fa3coa,Iso-C15:0 CoA Isopentadecanoyl-CoA + Diphosphate | cytosol | 6.2.1.3 | U35_RS06760 or U35_RS04660 or U35_RS04925 | -
fatty-acid--CoA ligase (ISO16) | ATP + CoA + Fatty acid (iso-C16:0) <=> AMP + fa6coa,Iso-C16:0 CoA Isohexadecanoyl-CoA + Diphosphate | cytosol | 6.2.1.3 | U35_RS06760 or U35_RS04925 or U35_RS04660 | -
fatty-acid--CoA ligase (ISO17) | ATP + CoA + Fatty acid (Iso-C17:0) <=> AMP + fa11coa, Iso-C17:0 CoA Isoheptadecanoyl-CoA + Diphosphate | cytosol | 6.2.1.3 | U35_RS06760 or U35_RS04925 or U35_RS04660 | -
3-hydroxyacyl-CoA dehydrogenase (acetoacetyl-CoA) | Acetoacetyl-CoA + H+ + NADH <=> (S)-3-hydroxybutanoyl-CoA(4-) + NAD+ | cytosol | 1.1.1.35 | U35_RS04915 and (U35_RS15345 or U35_RS04915) | -
3-hydroxyacyl-CoA dehydrogenase (3-oxohexanoyl-CoA) | 3-Oxohexanoyl-CoA + H+ + NADH <=> (S)-3-Hydroxyhexanoyl-CoA + NAD+ | cytosol | 1.1.1.35 | (U35_RS04915 or U35_RS15345) and U35_RS04915 | -
3-hydroxyacyl-CoA dehydrogenase (3-oxooctanoyl-CoA) | 3-Oxooctanoyl-CoA + H+ + NADH <=> (S)-3-Hydroxyoctanoyl-CoA + NAD+ | cytosol | 1.1.1.35 | U35_RS04915 and (U35_RS15345 or U35_RS04915) | -
3-hydroxyacyl-CoA dehydrogenase (3-oxodecanoyl-CoA) | 3-Oxodecanoyl-CoA + H+ + NADH <=> (S)-3-Hydroxydecanoyl-CoA + NAD+ | cytosol | 1.1.1.35 | U35_RS04915 and (U35_RS15345 or U35_RS04915) | -
3-hydroxyacyl-CoA dehydrogenase (3-oxododecanoyl-CoA) | 3-Oxododecanoyl-CoA + H+ + NADH <=> (S)-3-Hydroxydodecanoyl-CoA + NAD+ | cytosol | 1.1.1.35 | U35_RS04915 and (U35_RS04915 or U35_RS15345) | -
3-hydroxyacyl-CoA dehydrogenase (3-oxotetradecanoyl-CoA) | 3-Oxotetradecanoyl-CoA + H+ + NADH <=> (S)-3-Hydroxytetradecanoyl-CoA + NAD+ | cytosol | 1.1.1.35 | U35_RS04915 and (U35_RS04915 or U35_RS15345) | -
3-hydroxyacyl-CoA dehydrogenase (3-oxohexadecanoyl-CoA) | 3-oxopalmitoyl-CoA(4-) + H+ + NADH <=> (S)-3-Hydroxyhexadecanoyl-CoA + NAD+ | cytosol | 1.1.1.35 | (U35_RS04915 or U35_RS15345) and U35_RS04915 | -
3-hydroxyadipyl-CoA dehydrogenase (NADH) | (3S)-3-Hydroxyadipyl-CoA + NAD+ => H+ + NADH + 3-Oxoadipyl-CoA | cytosol | 1.1.1.35 | (U35_RS15345 or U35_RS04915) and U35_RS04915 | -
beta-ketoacyl-ACP synthase | Acetyl-ACP + H+ + Malonyl-[acyl-carrier protein] => acyl carrier protein + Acetoacetyl-ACP + CO2 | cytosol | 2.3.1.41 | U35_RS08315 and U35_RS08310 | -
3-oxoacyl-[acyl-carrier-protein] reductase (n-C4:0) | Acetoacetyl-ACP + H+ + NADPH <=> (3R)-3-Hydroxyacyl-[acyl-carrier protein] + NADP+ | cytosol | 1.1.1.100 | U35_RS09725 | -
3-hydroxyacyl-[acyl-carrier-protein] dehydratase (n-C4:0) | (3R)-3-Hydroxyacyl-[acyl-carrier protein] => But-2-enoyl-[acyl-carrier protein] + H2O | cytosol | 4.2.1.59 | - | -
enoyl-[acyl-carrier-protein] reductase (NADH) (n-C4:0) | But-2-enoyl-[acyl-carrier protein] + H+ + NADH => Butyryl-ACP (n-C4:0ACP) + NAD+ | cytosol | 1.3.1.9 | U35_RS08440 | -
3-oxoacyl-[acyl-carrier-protein] synthase (n-C6:0) | Butyryl-ACP (n-C4:0ACP) + H+ + Malonyl-[acyl-carrier protein] => 3-Oxohexanoyl-[acyl-carrier protein] + acyl carrier protein + CO2 | cytosol | 2.3.1.41 | U35_RS08315 and U35_RS08310 | -
3-oxoacyl-[acyl-carrier-protein] reductase (n-C6:0) | 3-Oxohexanoyl-[acyl-carrier protein] + H+ + NADPH <=> (R)-3-Hydroxyhexanoyl-[acyl-carrier protein] + NADP+ | cytosol | 1.1.1.100 | U35_RS09725 | -
3-hydroxyacyl-[acyl-carrier-protein] dehydratase (n-C6:0) | (R)-3-Hydroxyhexanoyl-[acyl-carrier protein] => H2O + trans-Hex-2-enoyl-[acyl-carrier protein] | cytosol | 4.2.1.59 | - | -
enoyl-[acyl-carrier-protein] reductase (NADH) (n-C6:0) | H+ + NADH + trans-Hex-2-enoyl-[acyl-carrier protein] => Hexanoyl-ACP (n-C6:0ACP) + NAD+ | cytosol | 1.3.1.9 | U35_RS08440 | -
3-oxoacyl-[acyl-carrier-protein] synthase (n-C8:0) | H+ + Hexanoyl-ACP (n-C6:0ACP) + Malonyl-[acyl-carrier protein] => 3-Oxooctanoyl-[acyl-carrier protein] + acyl carrier protein + CO2 | cytosol | 2.3.1.41 | U35_RS08310 and U35_RS08315 | -
3-oxoacyl-[acyl-carrier-protein] reductase (n-C8:0) | 3-Oxooctanoyl-[acyl-carrier protein] + H+ + NADPH <=> (R)-3-Hydroxyoctanoyl-[acyl-carrier protein] + NADP+ | cytosol | 1.1.1.100 | U35_RS09725 | -
3-hydroxyacyl-[acyl-carrier-protein] dehydratase (n-C8:0) | (R)-3-Hydroxyoctanoyl-[acyl-carrier protein] => H2O + trans-Oct-2-enoyl-[acyl-carrier protein] | cytosol | 4.2.1.59 | - | -
enoyl-[acyl-carrier-protein] reductase (NADH) (n-C8:0) | H+ + NADH + trans-Oct-2-enoyl-[acyl-carrier protein] => NAD+ + Octanoyl-ACP (n-C8:0ACP) | cytosol | 1.3.1.9 | U35_RS08440 | -
3-oxoacyl-[acyl-carrier-protein] synthase (n-C10:0) | H+ + Malonyl-[acyl-carrier protein] + Octanoyl-ACP (n-C8:0ACP) => 3-Oxodecanoyl-[acyl-carrier protein] + acyl carrier protein + CO2 | cytosol | 2.3.1.41 | U35_RS08315 and U35_RS08310 | -
3-oxoacyl-[acyl-carrier-protein] reductase (n-C10:0) | 3-Oxodecanoyl-[acyl-carrier protein] + H+ + NADPH <=> (R)-3-Hydroxydecanoyl-[acyl-carrier protein] + NADP+ | cytosol | 1.1.1.100 | U35_RS09725 | -
3-hydroxyacyl-[acyl-carrier-protein] dehydratase (n-C10:0) | (R)-3-Hydroxydecanoyl-[acyl-carrier protein] => H2O + trans-Dec-2-enoyl-[acyl-carrier protein] | cytosol | 4.2.1.59 | - | -
enoyl-[acyl-carrier-protein] reductase (NADH) (n-C10:0) | H+ + NADH + trans-Dec-2-enoyl-[acyl-carrier protein] => Decanoyl-ACP (n-C10:0ACP) + NAD+ | cytosol | 1.3.1.9 | U35_RS08440 | -
3-oxoacyl-[acyl-carrier-protein] synthase (n-C12:0) | Decanoyl-ACP (n-C10:0ACP) + H+ + Malonyl-[acyl-carrier protein] => 3-Oxododecanoyl-[acyl-carrier protein] + acyl carrier protein + CO2 | cytosol | 2.3.1.41 | U35_RS08315 and U35_RS08310 | -
3-oxoacyl-[acyl-carrier-protein] reductase (n-C12:0) | 3-Oxododecanoyl-[acyl-carrier protein] + H+ + NADPH <=> (R)-3-Hydroxydodecanoyl-[acyl-carrier protein] + NADP+ | cytosol | 1.1.1.100 | U35_RS09725 | -
3-hydroxyacyl-[acyl-carrier-protein] dehydratase (n-C12:0) | (R)-3-Hydroxydodecanoyl-[acyl-carrier protein] => H2O + trans-Dodec-2-enoyl-[acyl-carrier protein] | cytosol | 4.2.1.59 | - | -
enoyl-[acyl-carrier-protein] reductase (NADH) (n-C12:0) | H+ + NADH + trans-Dodec-2-enoyl-[acyl-carrier protein] => Dodecanoyl-ACP (n-C12:0ACP) + NAD+ | cytosol | 1.3.1.9 | U35_RS08440 | -
3-oxoacyl-[acyl-carrier-protein] synthase (n-C14:0) | Dodecanoyl-ACP (n-C12:0ACP) + H+ + Malonyl-[acyl-carrier protein] => 3-Oxotetradecanoyl-[acyl-carrier protein] + acyl carrier protein + CO2 | cytosol | 2.3.1.41 | U35_RS08315 and U35_RS08310 | -
3-oxoacyl-[acyl-carrier-protein] reductase (n-C14:0) | 3-Oxotetradecanoyl-[acyl-carrier protein] + H+ + NADPH <=> (R)-3-Hydroxytetradecanoyl-[acyl-carrier protein] + NADP+ | cytosol | 1.1.1.100 | U35_RS09725 | -
3-hydroxyacyl-[acyl-carrier-protein] dehydratase (n-C14:0) | (R)-3-Hydroxytetradecanoyl-[acyl-carrier protein] => H2O + trans-Tetradec-2-enoyl-[acyl-carrier protein] | cytosol | 4.2.1.59 | - | -
enoyl-[acyl-carrier-protein] reductase (NADH) (n-C14:0) | H+ + NADH + trans-Tetradec-2-enoyl-[acyl-carrier protein] => Myristoyl-ACP (n-C14:0ACP) + NAD+ | cytosol | 1.3.1.9 | U35_RS08440 | -
3-oxoacyl-[acyl-carrier-protein] synthase (n-C16:0) | H+ + Malonyl-[acyl-carrier protein] + Myristoyl-ACP (n-C14:0ACP) => 3-Oxohexadecanoyl-[acyl-carrier protein] + acyl carrier protein + CO2 | cytosol | 2.3.1.41 | U35_RS08310 and U35_RS08315 | -
3-oxoacyl-[acyl-carrier-protein] reductase (n-C16:0) | 3-Oxohexadecanoyl-[acyl-carrier protein] + H+ + NADPH <=> R-3-hydroxypalmitoyl-[acyl-carrier protein] + NADP+ | cytosol | 1.1.1.100 | U35_RS09725 | -
3-hydroxyacyl-[acyl-carrier-protein] dehydratase (n-C16:0) | R-3-hydroxypalmitoyl-[acyl-carrier protein] => H2O + trans-Hexadec-2-enoyl-[acyl-carrier protein] | cytosol | 4.2.1.59 | - | -
enoyl-[acyl-carrier-protein] reductase (NADH) (n-C16:0) | H+ + NADH + trans-Hexadec-2-enoyl-[acyl-carrier protein] => NAD+ + Palmitoyl-ACP (n-C16:0ACP) | cytosol | 1.3.1.9 | U35_RS08440 | -
3-oxoacyl-[acyl-carrier-protein] synthase (n-C18:0) | H+ + Malonyl-[acyl-carrier protein] + Palmitoyl-ACP (n-C16:0ACP) => 3-Oxooctadecanoyl-[acyl-carrier protein] + acyl carrier protein + CO2 | cytosol | 2.3.1.41 | U35_RS08315 and U35_RS08310 | -
3-oxoacyl-[acyl-carrier-protein] reductase (n-C18:0) | 3-Oxooctadecanoyl-[acyl-carrier protein] + H+ + NADPH <=> (R)-3-Hydroxyoctadecanoyl-[acyl-carrier protein] + NADP+ | cytosol | 1.1.1.100 | U35_RS09725 | -
3-hydroxyacyl-[acyl-carrier-protein] dehydratase (n-C18:0) | (R)-3-Hydroxyoctadecanoyl-[acyl-carrier protein] => H2O + trans-octadec-2-enoyl-[acyl-carrier protein] | cytosol | 4.2.1.59 | - | -
enoyl-[acyl-carrier-protein] reductase (NADH) (n-C18:0) | H+ + NADH + trans-octadec-2-enoyl-[acyl-carrier protein] => NAD+ + Octadecanoyl-ACP (n-C18:0ACP) | cytosol | 1.3.1.9 | U35_RS08440 | -

Genes: U35_RS09725, U35_RS08315, U35_RS08310, U35_RS04640, U35_RS15040, U35_RS08440, U35_RS04915, U35_RS06760, U35_RS04660, U35_RS04925, U35_RS15345

Subsystem: Fatty acid synthesis